Cardiolipin Biosynthesis CL(16:0/22:5(7Z,10Z,13Z,16Z,19Z)/18:1(9Z)/20:4(5Z,8Z,11Z,14Z)) (SMP0208028)

Organism: Homo sapiens
Category: Metabolite Pathway / Metabolic

Description
Cardiolipin (CL) is an important component of the inner mitochondrial membrane where it constitutes about 20% of the total lipid composition. It is essential for the optimal function of numerous enzymes that are involved in mitochondrial energy metabolism (Wikipedia). Cardiolipin biosynthesis occurs mainly in the mitochondria, but there also exists an alternative synthesis route for CDP-diacylglycerol that takes place in the endoplasmic reticulum. This second route may supplement this pathway. All membrane-localized enzymes are coloured dark green in the image. First, dihydroxyacetone phosphate (or glycerone phosphate) from glycolysis is used by the cytosolic enzyme glycerol-3-phosphate dehydrogenase [NAD(+)] to synthesize sn-glycerol 3-phosphate. Second, the mitochondrial outer membrane enzyme glycerol-3-phosphate acyltransferase esterifies an acyl-group to the sn-1 position of sn-glycerol 3-phosphate to form 1-acyl-sn-glycerol 3-phosphate (lysophosphatidic acid or LPA). Third, the enzyme 1-acyl-sn-glycerol-3-phosphate acyltransferase converts LPA into phosphatidic acid (PA or 1,2-diacyl-sn-glycerol 3-phosphate) by esterifying an acyl-group to the sn-2 position of the glycerol backbone. PA is then transferred to the inner mitochondrial membrane to continue cardiolipin synthesis. Fourth, magnesium-dependent phosphatidate cytidylyltransferase catalyzes the conversion of PA into CDP-diacylglycerol. Fifth, CDP-diacylglycerol--glycerol-3-phosphate 3-phosphatidyltransferase synthesizes phosphatidylglycerophosphate (PGP). Sixth, phosphatidylglycerophosphatase and protein-tyrosine phosphatase dephosphorylates PGP to form phosphatidylglycerol (PG). Last, cardiolipin synthase catalyzes the synthesis of cardiolipin by transferring a phosphatidyl group from a second CDP-diacylglycerol to PG. It requires a divalent metal cation cofactor.

Proteins
Glycerol-3-phosphate dehydrogenase [NAD(+)], cytoplasmic (GPD1, P21695); 1-Acyl-sn-glycerol-3-phosphate acyltransferase epsilon (AGPAT5, Q9NUQ2); Phosphatidate cytidylyltransferase 2 (CDS2, O95674); CDP-diacylglycerol--glycerol-3-phosphate 3-phosphatidyltransferase, mitochondrial (PGS1, Q32NB8); Phosphatidylglycerophosphatase and protein-tyrosine phosphatase 1 (PTPMT1, Q8WUK0); Cardiolipin synthase (CRLS1, Q9UJA2); Glycerol-3-phosphate acyltransferase

Genes in the diagram
GPAM

Metabolites
CDP-DG(16:0/22:5(7Z,10Z,13Z,16Z,19Z)); CDP-DG(18:1(9Z)/20:4(5Z,8Z,11Z,14Z)); Clupanodonoyl-CoA; Coenzyme A; Cytidine monophosphate; Cytidine triphosphate; Dihydroxyacetone phosphate; Glycerol 3-phosphate; Hydrogen Ion; LysoPA(16:0/0:0); NAD; NADH; PA(16:0/22:5(7Z,10Z,13Z,16Z,19Z)); PG(16:0/16:0); PGP(16:0/22:5(7Z,10Z,13Z,16Z,19Z)); Phosphate; Pyrophosphate; Water

Reactions among these elements
1. Dihydroxyacetone phosphate + NADH => Glycerol 3-phosphate + NAD; enzyme: Glycerol-3-phosphate dehydrogenase [NAD(+)], cytoplasmic (GPD1)
2. LysoPA(16:0/0:0) + Clupanodonoyl-CoA => PA(16:0/22:5(7Z,10Z,13Z,16Z,19Z)) + Coenzyme A; enzyme: 1-Acyl-sn-glycerol-3-phosphate acyltransferase epsilon (AGPAT5)
3. Cytidine triphosphate + PA(16:0/22:5(7Z,10Z,13Z,16Z,19Z)) => Pyrophosphate + CDP-DG(16:0/22:5(7Z,10Z,13Z,16Z,19Z)); enzyme: Phosphatidate cytidylyltransferase 2 (CDS2)
4. CDP-DG(16:0/22:5(7Z,10Z,13Z,16Z,19Z)) + Glycerol 3-phosphate => PGP(16:0/22:5(7Z,10Z,13Z,16Z,19Z)) + Cytidine monophosphate; enzyme: CDP-diacylglycerol--glycerol-3-phosphate 3-phosphatidyltransferase, mitochondrial (PGS1)

References
PMID 16678169, PMID 21173190, PMID 22409430, PMID 18238778, PMID 16460752, PMID 24549054, PMID 7772607, PMID 14702039, PMID 17974005